1112856.4 (emmamglass/PATHGENN): Arginine and proline metabolism
Organism: Mycoplasmoides pneumoniae 309
7 reactions and 6 genes.
The model file names no subsystems; reactions are grouped by the subsystem or pathway that their identifiers have in BiGG, VMH, KEGG or MetaCyc, so a group may be only a fragment of its pathway.
The model names genes by KEGG entries, such as mfm:MfeM64YM_0523. These are probably homologs, not this organism's own genes.

1. ARGININE-DEIMINASE-RXN (rxn33448_c), EC 3.5.3.6
   L-Arginine + H2O => NH3 + Citrulline  (cytosol)
   Genes: mfm:MfeM64YM_0523 or mpm:MPNA3040 or mpn:MPN560

2. 1-pyrroline-5-carboxylate reductase (rxn38909_c), EC 1.5.1.2
   L-Proline + NADP <=> 1-Pyrroline-5-carboxylate + NADPH + 2 H+  (cytosol)
   Genes: tphg:FUT81_06700

3. 1-pyrroline-5-carboxylate reductase (rxn38910_c), EC 1.5.1.2
   NAD + L-Proline <=> NADH + 2 H+ + 1-Pyrroline-5-carboxylate  (cytosol)
   Genes: tphg:FUT81_06700

4. HPROa (rxn30397_c), EC 1.5.1.2
   trans-4-Hydroxy-L-proline + NAD <=> 3-Hydroxy-L-1-pyrroline-5-carboxylate + NADH + 2 H+  (cytosol)
   Genes: tphg:FUT81_06700

5. L-hydroxyproline dehydrogenase (NADP) (rxn30398_c), EC 1.5.1.2
   NADP + trans-4-Hydroxy-L-proline <=> NADPH + 2 H+ + 3-Hydroxy-L-1-pyrroline-5-carboxylate  (cytosol)
   Genes: tphg:FUT81_06700

6. 4-Guanidinobutanamide amidohydrolase (rxn38142_c), EC 3.5.1.4
   4-Guanidinobutanamide + H2O => 4-Guanidinobutanoate + NH3  (cytosol)
   Genes: lagg:B0E33_10030

7. Carbamoyl-phosphate:L-ornithine carbamoyltransferase (rxn28051_c), EC 2.1.3.3
   Ornithine + Carbamoylphosphate => Phosphate + H+ + Citrulline  (cytosol)
   Genes: mpb:C985_01020